One subsystem of metaCycRxns (SysBioChalmers/RAVEN), a genome-scale metabolic model of an organism or community that the file does not name: 10 reactions.

- Naringenin + O2 + Red-NADPH-Hemoprotein-Reductases -> 2-Hydroxy-2,3-dihydrogenistein + Flavin + H2O. RXN-1541 (EC 1.14.14.87), no gene assigned.
- 2-Hydroxy-2,3-dihydrogenistein -> Genistein + H+ + H2O. 2-hydroxy-2,3-dihydrogenistein hydro-lyase (genistein-forming) (EC 4.2.1.105), no gene assigned.
- Genistein + S-Adenosyl-L-methionine -> S-Adenosyl-homocysteine + Biochanin A + H+. S-Adenosyl-L-methionine:isoflavone 4-O'-methyltransferase (EC 2.1.1.46), no gene assigned. PMID 4452353.
- Biochanin A + O2 + Red-NADPH-Hemoprotein-Reductases -> Pratensein + Flavin + H2O. biochanin A,NADPH:oxygen oxidoreductase (3'-hydroxylating) (EC 1.14.14.88), no gene assigned.
- Genistein + S-Adenosyl-L-methionine -> S-Adenosyl-homocysteine + Prunetin. S-adenosyl-L-methionine:hydroxyisoflavone 7-O-methyltransferase (EC 2.1.1.150), no gene assigned.
- 2-Hydroxy-2,3-dihydrogenistein + S-Adenosyl-L-methionine -> S-Adenosyl-homocysteine + (2R,3S)-2,5,7-trihydroxy-4'-methoxyisoflavanone + 2 H+. RXN-5501, no gene assigned. PMID 15734910.
- (2R,3S)-2,5,7-trihydroxy-4'-methoxyisoflavanone -> Biochanin A + H2O. RXN-5502, no gene assigned.
- 2-Oxoglutarate + Naringenin + O2 -> CO2 + Apigenin + H+ + Succinate + H2O. flavanone,2-oxoglutarate:oxygen oxidoreductase (dehydrating) (EC 1.14.20.5), no gene assigned.
- Apigenin + O2 + H+ + 2 Red-NADPH-Hemoprotein-Reductases -> 2-Hydroxy-2,3-dihydrogenistein + 2 Flavin + H2O. 2-hydroxyisoflavanone synthase (EC 1.14.14.87), no gene assigned.
- Naringenin + O2 + Red-NADPH-Hemoprotein-Reductases -> Apigenin + Flavin + H+ + 2 H2O. RXN-7650 (EC 1.14.19.76), no gene assigned.

Subsystem: isoflavonoid biosynthesis II